Exchange and demand reactions in Paucilactobacillus hokkaidonensis JCM 18461
Subsystem of KBase model GCF_000829395.1, a genome-scale metabolic model of Paucilactobacillus hokkaidonensis JCM 18461. It holds 90 reactions.

Boundary reactions, extracellular space, leaves the system: ARSENOBETAINE; L-Serine; GLCN; BET; D-Alanine; Choline sulfate; D-Mannitol; L-methionine R-oxide; Sulfoacetate; hexanesulfonate; Taurine; Spermidine; L-Cysteate; N-Acetyl-D-glucosamine; Butyro-betaine; Thyminose; Glycerol-3-phosphate; Isethionate; Thiamin; D-Methionine; Sorbitol; Hg2+; Sucrose; Maltose; Nitrite; MOPS; Uracil; Ursin; L-Glutamine; L-Valine; Cd2+; BIOT; L-Methionine S-oxide; L-Glutamate; GLUM; L-Arabinose; Pb; L-Methionine; Arsenate; CO2; Carnitine; Riboflavin; Galactose; methanesulfonate; L-Lysine; Nitrate; Xylose; L-Leucine; 4-Hydroxy-benzylalcohol; D-Ribose; Arsenite; Glycerol; Putrescine; TRHL; L-Proline; 2-keto-3-deoxygluconate; ethanesulfonate; Glycine; Melibiose; Salicin; L-Isoleucine; Dulcose; D-Mannose; L-Lactate; XAN; 2-Oxoglutarate; HYXN; D-Serine; butanesulfonate; Choline; crotonobetaine; D-Fructose.

Boundary reactions, extracellular space, both ways: Ca2+; O2; H+; Sulfate; Mn2+; Cl-; fe3; K+; Co2+; Phosphate; Cu2+; Zn2+; Mg; D-Glucose; NH3; Na+; H2O.

Boundary reactions, cytosol, leaves the system: Biomass.